Pentose and glucuronate interconversions - Bifidobacterium animalis subsp. lactis ATCC 27673
KEGG pathway banl00040
Organism: Bifidobacterium animalis subsp. lactis ATCC 27673 (Prokaryotes > Bacteria > Actinomycetota > Bifidobacterium)
Projected from a reference pathway through KEGG orthologs, so not all of it need apply to this organism.
Class: Metabolism > Carbohydrate metabolism

## Reactions
- UDP-glucose <=> UDP-glucuronate. UDP-glucose + H2O + 2 NAD+ <=> UDP-glucuronate + 2 NADH + 2 H+ (R00286, EC 1.1.1.22). Catalysed by UDPglucose 6-dehydrogenase: BLAC_06945.
- D-Xylulose <=> D-Xylulose 5-phosphate. ATP + D-Xylulose <=> ADP + D-Xylulose 5-phosphate (R01639, EC 2.7.1.17). Catalysed by xylulokinase: BLAC_02630.
- D-Glucose 1-phosphate => UDP-glucose. UTP + D-Glucose 1-phosphate <=> Diphosphate + UDP-glucose (R00289, EC 2.7.7.9). Catalysed by UTP--glucose-1-phosphate uridylyltransferase: BLAC_04120.
- D-Xylose <=> D-Xylulose (R01432, EC 5.3.1.5). Catalysed by xylose isomerase: BLAC_02575.
- D-Ribulose 5-phosphate <=> D-Xylulose 5-phosphate (R01529, EC 5.1.3.1). Catalysed by ribulose-phosphate 3-epimerase: BLAC_04035.
- L-Arabinose <=> L-Ribulose (R01761, EC 5.3.1.4). Catalysed by L-arabinose isomerase: BLAC_00285.
- L-Ribulose 5-phosphate <=> L-Xylulose 5-phosphate (R03244, EC 5.1.3.22). Catalysed by L-ribulose-5-phosphate 3-epimerase: BLAC_04010.
- L-Ribulose 5-phosphate <=> D-Xylulose 5-phosphate (R05850, EC 5.1.3.4). Catalysed by L-ribulose-5-phosphate 4-epimerase: BLAC_00280.
